B3M02 (sirno/niche_expansion_data): Transport, extracellular
Organism: an organism or community that the file does not name
36 reactions and 33 genes.
The model file names no subsystems; reactions are grouped by the subsystem or pathway that their identifiers have in BiGG, VMH, KEGG or MetaCyc, so a group may be only a fragment of its pathway.

- Acetaldehyde [extracellular space] ⇌ Acetaldehyde [cytosol]. Acetaldehyde reversible transport, spontaneous (no gene).
- Phosphoenolpyruvate [cytosol] + N-Acetyl-D-mannosamine [extracellular space] → N-Acetyl-D-mannosamine 6-phosphate [cytosol] + Pyruvate [cytosol]. N-acetyl-D-mannosamine transport via PTS, encoded by SEED_fig_6666666_336701_peg_3130 and SEED_fig_6666666_336701_peg_3131.
- L-Alanine [extracellular space] + H+ [extracellular space] ⇌ L-Alanine [cytosol] + H+ [cytosol]. L alanine reversible transport via proton symport, encoded by SEED_fig_6666666_336701_peg_3172 or SEED_fig_6666666_336701_peg_370 or SEED_fig_6666666_336701_peg_712.
- L-Alanine [extracellular space] + Sodium [extracellular space] → L-Alanine [cytosol] + Sodium [cytosol]. Alanine-Sodium symporter, encoded by SEED_fig_6666666_336701_peg_3172.
- Benzoate [extracellular space] ⇌ Benzoate [cytosol]. Benzoate transport (diffusion), spontaneous (no gene).
- Choline [extracellular space] + H+ [extracellular space] ⇌ Choline [cytosol] + H+ [cytosol]. Choline transport via proton symport, encoded by SEED_fig_6666666_336701_peg_2995.
- CO2 [extracellular space] ⇌ CO2 [cytosol]. CO2 transporter via diffusion, spontaneous (no gene).
- Deoxyadenosine [extracellular space] + H+ [extracellular space] → Deoxyadenosine [cytosol] + H+ [cytosol]. Deoxyadenosine transport in via proton symport, encoded by SEED_fig_6666666_336701_peg_2209.
- Deoxycytidine [extracellular space] + H+ [extracellular space] → Deoxycytidine [cytosol] + H+ [cytosol]. Deoxycytidine transport in via proton symport, encoded by SEED_fig_6666666_336701_peg_2209.
- ATP [cytosol] + H2O [cytosol] + Deoxyribose [extracellular space] → ADP [cytosol] + H+ [cytosol] + Phosphate [cytosol] + Deoxyribose [cytosol]. Deoxyribose transport via ABC system, encoded by SEED_fig_6666666_336701_peg_1575 and SEED_fig_6666666_336701_peg_325.
- Deoxyuridine [extracellular space] + H+ [extracellular space] → Deoxyuridine [cytosol] + H+ [cytosol]. Deoxyuridine transport in via proton symport, encoded by SEED_fig_6666666_336701_peg_2209.
- Formate [extracellular space] ⇌ Formate [cytosol]. Formate transport via diffusion, encoded by SEED_fig_6666666_336701_peg_2093.
- Phosphoenolpyruvate [cytosol] + D-Fructose [extracellular space] → D-Fructose 6-phosphate [cytosol] + Pyruvate [cytosol]. Fructose transport via PEP:Pyr PTS (f6p generating), encoded by SEED_fig_6666666_336701_peg_3130 and SEED_fig_6666666_336701_peg_3131.
- D-Glyceraldehyde [extracellular space] ⇌ D-Glyceraldehyde [cytosol]. Glyceraldehyde facilitated diffusion, encoded by SEED_fig_6666666_336701_peg_1256.
- Glycerol [cytosol] ⇌ Glycerol [extracellular space]. Glycerol transport via channel, encoded by SEED_fig_6666666_336701_peg_1256.
- Glycine [extracellular space] + H+ [extracellular space] ⇌ Glycine [cytosol] + H+ [cytosol]. Glycine reversible transport via proton symport, encoded by SEED_fig_6666666_336701_peg_3172 or SEED_fig_6666666_336701_peg_712.
- H2O [extracellular space] ⇌ H2O [cytosol]. H2O transport via diffusion, spontaneous (no gene).
- Hydrogen sulfide [extracellular space] ⇌ Hydrogen sulfide [cytosol]. H2St, spontaneous (no gene).
- H+ [extracellular space] + Potassium [extracellular space] → H+ [cytosol] + Potassium [cytosol]. Potassium reversible transport  via proton symport, encoded by SEED_fig_6666666_336701_peg_1611 or SEED_fig_6666666_336701_peg_2956 or SEED_fig_6666666_336701_peg_769.
- H+ [extracellular space] + Lactose [extracellular space] ⇌ H+ [cytosol] + Lactose [cytosol]. Lactose transport via proton symport, no gene assigned.
- ATP [cytosol] + H2O [cytosol] + Maltopentaose [extracellular space] → ADP [cytosol] + H+ [cytosol] + Maltopentaose [cytosol] + Phosphate [cytosol]. Maltopentaose transport via ABC system, encoded by SEED_fig_6666666_336701_peg_1249 and SEED_fig_6666666_336701_peg_2449.
- ATP [cytosol] + H2O [cytosol] + Maltotetraose [extracellular space] → ADP [cytosol] + H+ [cytosol] + Maltotetraose [cytosol] + Phosphate [cytosol]. Maltotetraose transport via ABC system (EC 3.6.3), encoded by SEED_fig_6666666_336701_peg_1249 or (SEED_fig_6666666_336701_peg_1249 and SEED_fig_6666666_336701_peg_2449).
- Sodium [cytosol] + H+ [extracellular space] → H+ [cytosol] + Sodium [extracellular space]. Sodium proton antiporter  HNA is 11, encoded by SEED_fig_6666666_336701_peg_1333 or SEED_fig_6666666_336701_peg_1334 or SEED_fig_6666666_336701_peg_1335 or SEED_fig_6666666_336701_peg_1336 or SEED_fig_6666666_336701_peg_1337 or SEED_fig_6666666_336701_peg_1338 or SEED_fig_6666666_336701_peg_1598 or (SEED_fig_6666666_336701_peg_1333 and SEED_fig_6666666_336701_peg_1334) or (SEED_fig_6666666_336701_peg_1333 and SEED_fig_6666666_336701_peg_1336) or (SEED_fig_6666666_336701_peg_1333 and SEED_fig_6666666_336701_peg_1338) or (SEED_fig_6666666_336701_peg_1333 and SEED_fig_6666666_336701_peg_1334 and SEED_fig_6666666_336701_peg_1336) or (SEED_fig_6666666_336701_peg_1333 and SEED_fig_6666666_336701_peg_1334 and SEED_fig_6666666_336701_peg_1338) or (SEED_fig_6666666_336701_peg_1333 and SEED_fig_6666666_336701_peg_1336 and SEED_fig_6666666_336701_peg_1338) or (SEED_fig_6666666_336701_peg_1333 and SEED_fig_6666666_336701_peg_1334 and SEED_fig_6666666_336701_peg_1336 and SEED_fig_6666666_336701_peg_1338).
- 2 Sodium [cytosol] + 3 H+ [extracellular space] → 3 H+ [cytosol] + 2 Sodium [extracellular space]. Sodium proton antiporter (H:NA is 1.5), encoded by SEED_fig_6666666_336701_peg_2605.
- Ammonium [extracellular space] ⇌ Ammonium [cytosol]. Ammonia reversible transport, encoded by SEED_fig_6666666_336701_peg_3193 (can also be spontaneous).
- O2 [extracellular space] ⇌ O2 [cytosol]. O2 transport  diffusion, spontaneous (no gene).
- H+ [extracellular space] + Phosphate [extracellular space] ⇌ H+ [cytosol] + Phosphate [cytosol]. Phosphate reversible transport via symport, encoded by SEED_fig_6666666_336701_peg_1882 or SEED_fig_6666666_336701_peg_2939.
- H+ [extracellular space] + L-Proline [extracellular space] ⇌ H+ [cytosol] + L-Proline [cytosol]. L proline reversible transport via proton symport, encoded by SEED_fig_6666666_336701_peg_2918.
- Sodium [extracellular space] + L-Proline [extracellular space] → Sodium [cytosol] + L-Proline [cytosol]. Na+/Proline-L symporter, encoded by SEED_fig_6666666_336701_peg_1563 or SEED_fig_6666666_336701_peg_2918.
- Ornithine [cytosol] + Putrescine [extracellular space] ⇌ Putrescine [cytosol] + Ornithine [extracellular space]. Putrescine/ornithine antiporter, encoded by SEED_fig_6666666_336701_peg_1474.
- Sodium [extracellular space] + L-Serine [extracellular space] → Sodium [cytosol] + L-Serine [cytosol]. L-serine via sodium symport, encoded by SEED_fig_6666666_336701_peg_1156.
- Spermidine [cytosol] + H+ [extracellular space] → H+ [cytosol] + Spermidine [extracellular space]. Spermidine transport out via proton antiport, encoded by SEED_fig_6666666_336701_peg_2124.
- Sodium [extracellular space] + L-Threonine [extracellular space] → Sodium [cytosol] + L-Threonine [cytosol]. L-threonine  via sodium symport, encoded by SEED_fig_6666666_336701_peg_1156.
- Uracil [extracellular space] ⇌ Uracil [cytosol]. Uracil transport via facilated diffusion, encoded by SEED_fig_6666666_336701_peg_2143.
- Urea [extracellular space] ⇌ Urea [cytosol]. Urea transport via facilitate diffusion, encoded by SEED_fig_6666666_336701_peg_1256.
- H+ [extracellular space] + Uridine [extracellular space] → H+ [cytosol] + Uridine [cytosol]. Uridine transport in via proton symport, encoded by SEED_fig_6666666_336701_peg_2209.

Genes: SEED_fig_6666666_336701_peg_3130, SEED_fig_6666666_336701_peg_3131, SEED_fig_6666666_336701_peg_3172, SEED_fig_6666666_336701_peg_370, SEED_fig_6666666_336701_peg_712, SEED_fig_6666666_336701_peg_2995, SEED_fig_6666666_336701_peg_2209, SEED_fig_6666666_336701_peg_1575, SEED_fig_6666666_336701_peg_325, SEED_fig_6666666_336701_peg_2093, SEED_fig_6666666_336701_peg_1256, SEED_fig_6666666_336701_peg_1611, SEED_fig_6666666_336701_peg_2956, SEED_fig_6666666_336701_peg_769, SEED_fig_6666666_336701_peg_1249, SEED_fig_6666666_336701_peg_2449, SEED_fig_6666666_336701_peg_1333, SEED_fig_6666666_336701_peg_1334, SEED_fig_6666666_336701_peg_1335, SEED_fig_6666666_336701_peg_1336, SEED_fig_6666666_336701_peg_1337, SEED_fig_6666666_336701_peg_1338, SEED_fig_6666666_336701_peg_1598, SEED_fig_6666666_336701_peg_2605, SEED_fig_6666666_336701_peg_3193, SEED_fig_6666666_336701_peg_1882, SEED_fig_6666666_336701_peg_2939, SEED_fig_6666666_336701_peg_2918, SEED_fig_6666666_336701_peg_1563, SEED_fig_6666666_336701_peg_1474, SEED_fig_6666666_336701_peg_1156, SEED_fig_6666666_336701_peg_2124, SEED_fig_6666666_336701_peg_2143